Pyruvate metabolism in Escherichia coli str. K-12 substr. MG1655
Subsystem of m9-EX_fru_e10.0Context_Model (extrevaro/e-merlin), a genome-scale metabolic model of Escherichia coli str. K-12 substr. MG1655. It holds 8 reactions and 19 genes.
The model file names no subsystems; reactions are grouped by the subsystem or pathway that their identifiers have in BiGG, VMH, KEGG or MetaCyc, so a group may be only a fragment of its pathway.

reaction | equation | compartment | EC | gene rule | PMID
Acetate kinase | Acetate + ATP C10H12N5O13P3 <-> Acetyl phosphate + ADP C10H12N5O10P2 | cytosol | 2.7.2.1, 2.7.2.15 | purT [b1849] or ackA [b2296] or tdcD [b3115] | -
Phosphotransacetylase | Acetyl-CoA + Phosphate <-> Acetyl phosphate + CoA | cytosol | 2.3.1.8 | pta [b2297] or eutD [b2458] | -
Acetyl-CoA synthetase | Acetate + ATP C10H12N5O13P3 + CoA -> Acetyl-CoA + AMP C10H12N5O7P + Diphosphate | cytosol | 6.2.1.1 | acs [b4069] | -
Acetaldehyde dehydrogenase (acetylating) | Acetaldehyde + CoA + NAD+ <-> Acetyl-CoA + H+ + NADH | cytosol | 1.2.1.10 | mhpF [b0351] or adhE [b1241] | -
Alcohol dehydrogenase (ethanol) | Ethanol + NAD+ <-> Acetaldehyde + H+ + NADH | cytosol | 1.1.1.1, 1.1.1.71 | frmA [b0356] or adhE [b1241] or adhP [b1478] | -
D-lactate dehydrogenase | D-Lactate + NAD+ <-> H+ + NADH + Pyruvate | cytosol | 1.1.1.28 | ldhA [b1380] or dld [b2133] | -
Pyruvate formate lyase | CoA + Pyruvate -> Acetyl-CoA + Formate | cytosol | 2.3.1.54 | (pflA [b0902] and pflB [b0903]) or (pflA [b0902] and tdcE [b3114]) or (pflD [b3951] and pflC [b3952]) or (pflA [b0902] and pflB [b0903] and grcA [b2579]) | -
Oxaloacetate decarboxylase | H+ + Oxaloacetate -> CO2 + Pyruvate | cytosol | 1.1.1.38, 1.1.1.40, 4.1.1.3 | eda [b1850] | -